gallate degradation III (anaerobic) in an organism or community that the file does not name
Subsystem of output_orthofinder_from_ec042 (PaulineGHG/aucomana), a genome-scale metabolic model of an organism or community that the file does not name. It holds 3 reactions and 4 genes.

- ATP + acetate <=> ADP + acetyl phosphate in the cytosol. Acetate kinase, encoded by (SF3155) or (SF2372).
- phosphate + acetyl-CoA <=> acetyl phosphate + coenzyme A in the cytosol. phosphate acetyltransferase, encoded by SF2373.
- (S)-3-hydroxybutanoyl-CoA <=> H2O + crotonyl-CoA in the cytosol. (S)-3-hydroxybutanoyl-CoA dehydrogenase, encoded by SF2419.

Genes: SF3155, SF2372, SF2373, SF2419